One subsystem of bin24.fa_assembly.RAST.mdl (vicru93/Community-scale-metabolic-modelling-in-AD), a genome-scale metabolic model of an organism or community that the file does not name: 9 reactions and 23 genes.
The model file names no subsystems; reactions are grouped by the subsystem or pathway that their identifiers have in BiGG, VMH, KEGG or MetaCyc, so a group may be only a fragment of its pathway.

1. UDP-glucose:NAD+ 6-oxidoreductase, EC 1.1.1.22
   H2O + 2 NAD + UDP-glucose ⇌ 2 NADH + 3 H+ + UDPglucuronate  (cytosol)
   Genes: bin24.fa_assembly.RAST.CDS.1282_mRNA and bin24.fa_assembly.RAST.CDS.2500 and bin24.fa_assembly.RAST.CDS.1282 and bin24.fa_assembly.RAST.CDS.2500_mRNA

2. ATP:D-xylulose 5-phosphotransferase, EC 2.7.1.17
   ATP + D-Lyxulose → ADP + H+ + D-Xylulose5-phosphate  (cytosol)
   Genes: bin24.fa_assembly.RAST.CDS.100 and bin24.fa_assembly.RAST.CDS.735 and bin24.fa_assembly.RAST.CDS.735_mRNA and bin24.fa_assembly.RAST.CDS.1701_mRNA and bin24.fa_assembly.RAST.CDS.1701 and bin24.fa_assembly.RAST.CDS.100_mRNA

3. L-ribulose-5-phosphate 4-epimerase, EC 5.1.3.4
   L-ribulose-5-phosphate ⇌ D-Xylulose5-phosphate  (cytosol)
   Genes: bin24.fa_assembly.RAST.CDS.2145_mRNA and bin24.fa_assembly.RAST.CDS.2145

4. 2,5-dioxopentanoate:NADP+ 5-oxidoreductase, EC 1.2.1.26, 1.2.1.3
   H2O + NADP + 2,5-Dioxopentanoate → NADPH + 2-Oxoglutarate + 2 H+  (cytosol)
   Genes: bin24.fa_assembly.RAST.CDS.1719 and bin24.fa_assembly.RAST.CDS.1719_mRNA

5. D-altronate hydro-lyase (2-dehydro-3-deoxy-D-gluconate-forming), EC 4.2.1.7
   D-Altronate → H2O + 2-keto-3-deoxygluconate  (cytosol)
   Genes: bin24.fa_assembly.RAST.CDS.2365_mRNA and bin24.fa_assembly.RAST.CDS.2365

6. D-Mannonate:NAD+ 5-oxidoreductase, EC 1.1.1.57
   NAD + D-Mannonate ⇌ NADH + H+ + D-Fructuronate  (cytosol)
   Genes: bin24.fa_assembly.RAST.CDS.2606 and bin24.fa_assembly.RAST.CDS.2606_mRNA

7. L-Arabitol:NADP+ 1-oxidoreductase, EC 1.1.1.21
   NADP + L-Lyxitol ⇌ NADPH + H+ + L-Arabinose  (cytosol)
   Genes: bin24.fa_assembly.RAST.CDS.779_mRNA and bin24.fa_assembly.RAST.CDS.779

8. L-Arabinose aldose-ketose-isomerase, EC 5.3.1.4
   L-Arabinose ⇌ L-Ribulose  (cytosol)
   Genes: bin24.fa_assembly.RAST.CDS.2146_mRNA and bin24.fa_assembly.RAST.CDS.2146

9. L-lyxose aldose-ketose-isomerase, EC 5.3.1.-
   L-Lyxulose ⇌ L-Lyxose  (cytosol)
   Genes: bin24.fa_assembly.RAST.CDS.568

Genes: bin24.fa_assembly.RAST.CDS.1282_mRNA, bin24.fa_assembly.RAST.CDS.2500, bin24.fa_assembly.RAST.CDS.1282, bin24.fa_assembly.RAST.CDS.2500_mRNA, bin24.fa_assembly.RAST.CDS.100, bin24.fa_assembly.RAST.CDS.735, bin24.fa_assembly.RAST.CDS.735_mRNA, bin24.fa_assembly.RAST.CDS.1701_mRNA, bin24.fa_assembly.RAST.CDS.1701, bin24.fa_assembly.RAST.CDS.100_mRNA, bin24.fa_assembly.RAST.CDS.2145_mRNA, bin24.fa_assembly.RAST.CDS.2145, bin24.fa_assembly.RAST.CDS.2146_mRNA, bin24.fa_assembly.RAST.CDS.2146, bin24.fa_assembly.RAST.CDS.1719, bin24.fa_assembly.RAST.CDS.1719_mRNA, bin24.fa_assembly.RAST.CDS.2365_mRNA, bin24.fa_assembly.RAST.CDS.2365, bin24.fa_assembly.RAST.CDS.2606, bin24.fa_assembly.RAST.CDS.2606_mRNA, bin24.fa_assembly.RAST.CDS.779_mRNA, bin24.fa_assembly.RAST.CDS.779, bin24.fa_assembly.RAST.CDS.568

Subsystem: Pentose and glucuronate interconversions